De Novo Triacylglycerol Biosynthesis TG(24:0/20:3(8Z,11Z,14Z)/14:1(9Z)) (SMP0037020, PW037922)

Organism: Homo sapiens
Category: Metabolic

Reactions and transport
1. NADH + Dihydroxyacetone phosphate + Hydrogen Ion => NAD + Glycerol 3-phosphate; catalyst: Glycerol-3-phosphate dehydrogenase [NAD(+)], cytoplasmic (GPD1)
2. Tetracosanoyl-CoA + Glycerol 3-phosphate => Coenzyme A + LPA(24:0/0:0); catalyst: Glycerol-3-phosphate acyltransferase 1, mitochondrial (GPAM)
3. Dihomo-gamma-Linolenoyl-CoA + LPA(24:0/0:0) => Coenzyme A + PA(24:0/20:3(8Z,11Z,14Z)); catalyst: 1-acyl-sn-glycerol-3-phosphate acyltransferase alpha (AGPAT1)
4. Water + PA(24:0/20:3(8Z,11Z,14Z)) => DG(24:0/20:3(8Z,11Z,14Z)/0:0) + Phosphate; catalyst: Phosphatidate phosphatase LPIN1 (LPIN1)
5. DG(24:0/20:3(8Z,11Z,14Z)/0:0) + Myristoleoyl-CoA => Coenzyme A + TG(24:0/20:3(8Z,11Z,14Z)/14:1(9Z)); catalyst: Diacylglycerol O-acyltransferase 1 (DGAT1)

Linked pathways
Glycolysis via Dihydroxyacetone phosphate

Proteins
Glycerol-3-phosphate acyltransferase 1, mitochondrial (GPAM, Q9HCL2); Glycerol-3-phosphate dehydrogenase [NAD(+)], cytoplasmic (GPD1, P21695); 1-acyl-sn-glycerol-3-phosphate acyltransferase alpha (AGPAT1, Q99943); Diacylglycerol O-acyltransferase 1 (DGAT1, O75907); Phosphatidate phosphatase LPIN1 (LPIN1, Q14693)

Metabolites
Coenzyme A; DG(24:0/20:3(8Z,11Z,14Z)/0:0); Dihomo-gamma-Linolenoyl-CoA; Dihydroxyacetone phosphate; Glycerol 3-phosphate; Hydrogen Ion; LPA(24:0/0:0); Myristoleoyl-CoA; NAD; NADH; PA(24:0/20:3(8Z,11Z,14Z)); Phosphate; TG(24:0/20:3(8Z,11Z,14Z)/14:1(9Z)); Tetracosanoyl-CoA; Water

Description
A triglyceride (TG, triacylglycerol, TAG, or triacylglyceride) is an ester derived from glycerol and three fatty acids. Triglycerides are the main constituents of body fat in humans and other animals, as well as vegetable fat. They are also present in the blood to enable the bidirectional transference of adipose fat and blood glucose from the liver, and are a major component of human skin oils. (Wikipedia) De novo biosynthesis of triglycerides is also known as the phosphatidic acid pathway, and it is mainly associated with the liver and adipose tissue. All membrane-localized enzymes are coloured dark green in the image. First, dihydroxyacetone phosphate (or glycerone phosphate) from glycolysis is used by the cytosolic enzyme glycerol-3-phosphate dehydrogenase [NAD(+)] to synthesize sn-glycerol 3-phosphate. Second, the mitochondrial outer membrane enzyme glycerol-3-phosphate acyltransferase esterifies an acyl-group to the sn-1 position of sn-glycerol 3-phosphate to form 1-acyl-sn-glycerol 3-phosphate (lysophosphatidic acid or LPA). The next three steps are localized to the endoplasmic reticulum membrane. The enzyme 1-acyl-sn-glycerol-3-phosphate acyltransferase converts LPA into phosphatidic acid (1,2-diacyl-sn-glycerol 3-phosphate) by esterifying an acyl-group to the sn-2 position of the glycerol backbone. Next, magnesium-dependent phosphatidate phosphatase catalyzes the conversion of phosphatidic acid into diacylglycerol. Last, the enzyme diacylglycerol O-acyltransferase synthesizes triacylglycerol from diacylglycerol and a fatty acyl-CoA.

References
PMID 18238778, PMID 21873652, PMID 16214399, PMID 8944226, PMID 24549054, PMID 7772607, PMID 14702039, PMID 17974005